KBase model GCF_000019725.1: Arginine and proline metabolism
Organism: Methylobacterium radiotolerans JCM 2831
24 reactions and 33 genes.
The model file names no subsystems; reactions are grouped by the subsystem or pathway that their identifiers have in BiGG, VMH, KEGG or MetaCyc, so a group may be only a fragment of its pathway.

reaction | equation | compartment | EC | gene rule | PMID
1-Pyrroline-4-hydroxy-2-carboxylate aminohydrolase (decyclizing) | NH3 + 2,5-Dioxopentanoate -> H2O + H+ + 1-Pyrroline-4-hydroxy-2-carboxylate | cytosol | 3.5.4.22 | MRAD2831_RS41730 | -
Spermidine acetyltransferase (N8) | Acetyl-CoA + Spermidine -> CoA + H+ + N8-Acetylspermidine | cytosol | 2.3.1.57 | speG [MRAD2831_RS43440] | -
N2-Acetyl-L-ornithine:2-oxoglutarate aminotransferase | 2-Oxoglutarate + N-Acetylornithine <-> L-Glutamate + 2-Acetamido-5-oxopentanoate | cytosol | 2.6.1.11 | MRAD2831_RS43460 | -
ATP:L-glutamate 5-phosphotransferase | ATP + L-Glutamate <-> ADP + L-Glutamyl 5-phosphate | cytosol | 2.7.2.11 | proB [MRAD2831_RS32540] | -
L-glutamate-5-semialdehyde:NADP+ 5-oxidoreductase (phosphorylating) | NADPH + H+ + L-Glutamyl 5-phosphate -> NADP + Phosphate + L-Glutamate5-semialdehyde | cytosol | 1.2.1.41 | MRAD2831_RS32535 | -
L-glutamate 5-semialdehyde dehydratase (spontaneous) | L-Glutamate5-semialdehyde -> H2O + H+ + 1-Pyrroline-5-carboxylate | cytosol | - | - | -
Proline dehydrogenase | FAD + L-Proline <-> FADH2 + 1-Pyrroline-5-carboxylate | cytosol | 1.5.99.8 | putA [MRAD2831_RS47155] | -
L-Proline:NADP+ 5-oxidoreductase | NADP + L-Proline <-> NADPH + 2 H+ + 1-Pyrroline-5-carboxylate | cytosol | 1.5.1.2 | proC [MRAD2831_RS56445] | -
L-Proline:NAD+ 5-oxidoreductase | NAD + L-Proline <-> NADH + 2 H+ + 1-Pyrroline-5-carboxylate | cytosol | 1.5.1.2 | proC [MRAD2831_RS56445] | -
L-Glutamate 5-semialdehyde:NAD+ oxidoreductase | H2O + NAD + L-Glutamate5-semialdehyde -> NADH + L-Glutamate + 2 H+ | cytosol | 1.2.1.88, 1.5.1.12 | putA [MRAD2831_RS47155] | -
Acetyl-CoA:L-glutamate N-acetyltransferase | Acetyl-CoA + L-Glutamate -> CoA + H+ + N-Acetyl-L-glutamate | cytosol | 2.3.1.1 | argJ [MRAD2831_RS56425] and MRAD2831_RS40625 | -
N2-Acetyl-L-ornithine:L-glutamate N-acetyltransferase | L-Glutamate + N-Acetylornithine <-> Ornithine + N-Acetyl-L-glutamate | cytosol | 2.3.1.35 | argJ [MRAD2831_RS56425] | -
L-ornithine carboxy-lyase (putrescine-forming) | Ornithine + H+ -> CO2 + Putrescine | cytosol | 4.1.1.17 | MRAD2831_RS53790 | -
L-ornithine ammonia-lyase (cyclizing; L-proline-forming) | Ornithine -> NH3 + L-Proline | cytosol | 4.3.1.12 | MRAD2831_RS39610 and bhcD [MRAD2831_RS62545] | -
N2-Acetyl-L-ornithine amidohydrolase | H2O + N-Acetylornithine <-> Acetate + Ornithine | cytosol | 3.5.1.14, 3.5.1.16 | MRAD2831_RS37380 and MRAD2831_RS44060 and argE [MRAD2831_RS43435] and argE [MRAD2831_RS39655] and MRAD2831_RS62310 | -
Carbamoyl-phosphate:L-ornithine carbamoyltransferase | Ornithine + Carbamoylphosphate -> Phosphate + H+ + Citrulline | cytosol | 2.1.3.3 | argF [MRAD2831_RS43455] | -
ATP:N-acetyl-L-glutamate 5-phosphotransferase | ATP + N-Acetyl-L-glutamate <-> ADP + n-acetylglutamyl-phosphate | cytosol | 2.7.2.8 | argB [MRAD2831_RS36745] | -
N-acetyl-L-glutamate-5-semialdehyde:NADP+ 5-oxidoreductase (phosphrylating) | NADPH + H+ + n-acetylglutamyl-phosphate -> NADP + Phosphate + 2-Acetamido-5-oxopentanoate | cytosol | 1.2.1.38 | argC [MRAD2831_RS37855] | -
4-Guanidinobutanamide amidohydrolase | H2O + 4-Guanidinobutanamide -> NH3 + 4-Guanidinobutanoate | cytosol | 3.5.1.4 | MRAD2831_RS59175 and MRAD2831_RS53905 | -
L-Arginine amidinohydrolase | H2O + L-Arginine -> Ornithine + Urea | cytosol | 3.5.3.1 | rocF [MRAD2831_RS44255] | -
trans-4-Hydroxy-L-proline:(acceptor) oxidoreductase | FAD + trans-4-Hydroxy-L-proline <-> FADH2 + 3-Hydroxy-L-1-pyrroline-5-carboxylate | cytosol | 1.5.-.- | putA [MRAD2831_RS47155] | -
4-Aminobutyraldehyde:NAD+ oxidoreductase | H2O + NADP + 4-Aminobutanal -> NADPH + 2 H+ + GABA | cytosol | 1.2.1.3 | MRAD2831_RS32880 and adh [MRAD2831_RS32760] and MRAD2831_RS61295 and MRAD2831_RS55870 and MRAD2831_RS48120 | -
4-aminobutanal:NAD+ 1-oxidoreductase | H2O + NAD + 4-Aminobutanal -> NADH + 2 H+ + GABA | cytosol | 1.2.1.-, 1.2.1.19, 1.2.1.3 | MRAD2831_RS32880 and adh [MRAD2831_RS32760] and MRAD2831_RS61295 and MRAD2831_RS55870 and MRAD2831_RS48120 | -
Urea-1-carboxylate amidohydrolase | H2O + 3 H+ + Allophanate -> 2 CO2 + 2 NH3 | cytosol | 3.5.1.54 | (atzF [MRAD2831_RS54615] and MRAD2831_RS62330) or (pxpB [MRAD2831_RS60680] and MRAD2831_RS60685 and MRAD2831_RS48615 and MRAD2831_RS48620) | -

Genes: proB, argJ, MRAD2831_RS40625, MRAD2831_RS53790, MRAD2831_RS41730, speG, MRAD2831_RS39610, bhcD, putA, MRAD2831_RS43460, MRAD2831_RS59175, MRAD2831_RS53905, argB, rocF, proC, MRAD2831_RS37380, MRAD2831_RS44060, argE, MRAD2831_RS62310, MRAD2831_RS32880, adh, MRAD2831_RS61295, MRAD2831_RS55870, MRAD2831_RS48120, MRAD2831_RS32535, argC, atzF, MRAD2831_RS62330, pxpB, MRAD2831_RS60685, MRAD2831_RS48615, MRAD2831_RS48620, argF